Histidine metabolism in an organism or community that the file does not name
Subsystem of AAA278O22_SEED_model (celawson87/reverseEcology), a genome-scale metabolic model of an organism or community that the file does not name. It holds 15 reactions and 17 genes.
The model file names no subsystems; reactions are grouped by the subsystem or pathway that their identifiers have in BiGG, VMH, KEGG or MetaCyc, so a group may be only a fragment of its pathway.

reaction | equation | compartment | EC | gene rule | PMID
L-Histidinol-phosphate phosphohydrolase | H2O + L-histidinol-phosphate => L-Histidinol + H+ + Phosphate | cytosol_0 | 3.1.3.15 | kb|g.261686.CDS.173 | -
L-Histidinol:NAD+ oxidoreductase | L-Histidinol + NAD <=> L-Histidinal + H+ + NADH | cytosol_0 | 1.1.1.23 | kb|g.261686.CDS.1137 | -
L-Histidinal:NAD+ oxidoreductase | L-Histidinal + H2O + NAD => 2 H+ + L-Histidine + NADH | cytosol_0 | 1.1.1.23 | kb|g.261686.CDS.1137 | -
L-Histidine ammonia-lyase | L-Histidine => NH3 + Urocanate | cytosol_0 | 4.3.1.3 | kb|g.261686.CDS.944 | -
4,5-Dihydro-4-oxo-5-imidazolepropanoate hydro-lyase | 4-Imidazolone-5-propanoate <=> H2O + Urocanate | cytosol_0 | 4.2.1.49 | kb|g.261686.CDS.946 | -
Imidazole acetaldehyde:NAD+ oxidoreductase | Imidazole acetaldehyde + H2O + NAD => 2 H+ + NADH + 4-Imidazoleacetate | cytosol_0 | 1.2.1.3 | kb|g.261686.CDS.95 or kb|g.261686.CDS.584 or kb|g.261686.CDS.256 or kb|g.261686.CDS.65 | -
4-imidazolone-5-propanoate amidohydrolase | H2O + 4-Imidazolone-5-propanoate => N-Formimino-L-glutamate | cytosol_0 | 3.5.2.7 | kb|g.261686.CDS.945 | -
5-Amino-2-oxopentanoate:2-oxoglutarate aminotransferase | L-histidinol-phosphate + 2-Oxoglutarate <=> imidazole acetol-phosphate + L-Glutamate | cytosol_0 | 2.6.1.9 | kb|g.261686.CDS.1138 and unknown gene | -
N-Formimino-L-glutamate formiminohydrolase | Formamide + L-Glutamate => N-Formimino-L-glutamate + H2O | cytosol_0 | 3.5.3.8 | kb|g.261686.CDS.947 | -
1-(5-Phospho-D-ribosyl)-ATP:pyrophosphate phosphoribosyl-transferase | ATP + PRPP => PPi + Phosphoribosyl-ATP | cytosol_0 | 2.4.2.17 | kb|g.261686.CDS.877 | -
Phosphoribosyl-ATP pyrophosphohydrolase | H2O + Phosphoribosyl-ATP => Phosphoribosyl-AMP + PPi | cytosol_0 | 3.6.1.31 | kb|g.261686.CDS.878 and unknown gene | -
1-(5-phospho-D-ribosyl)-AMP 1,6-hydrolase | H2O + Phosphoribosyl-AMP <=> phosphoribosylformiminoaicar-phosphate | cytosol_0 | 3.5.4.19 | kb|g.261686.CDS.878 and unknown gene | -
N-(5'-Phospho-D-ribosylformimino)-5-amino-1- | phosphoribosylformiminoaicar-phosphate <=> phosphoribulosylformimino-AICAR-phosphate | cytosol_0 | 5.3.1.16 | kb|g.261686.CDS.1157 | -
Imidazole-glycerol-3-phosphate synthase | phosphoribulosylformimino-AICAR-phosphate + L-Glutamine => H+ + AICAR + L-Glutamate + D-erythro-imidazol-glycerol-phosphate | cytosol_0 | 2.4.2.-, 4.1.3.-, 4.3.2.10 | kb|g.261686.CDS.1158 and kb|g.261686.CDS.1140 | -
D-erythro-1-(Imidazol-4-yl)glycerol 3-phosphate hydro-lyase | D-erythro-imidazol-glycerol-phosphate => imidazole acetol-phosphate + H2O | cytosol_0 | 4.2.1.19 | kb|g.261686.CDS.1139 | -